Sinorhizobium_meliloti_1021_SEED_model (yw595/SEED): Glutamine, Glutamate, Aspartate and Asparagine Biosynthesis
Organism: Sinorhizobium meliloti 1021
7 reactions and 14 genes.

- H2O + L-Glutamine -> NH3 + L-Glutamate in the cytosol. L-Glutamine amidohydrolase (EC 3.5.1.38), encoded by peg.3080.
- ATP + NH3 + L-Glutamate -> ADP + Phosphate + L-Glutamine + H+ in the cytosol. L-Glutamate:ammonia ligase (ADP-forming) (EC 6.3.1.2), encoded by (peg.1384) or (peg.2934) or (peg.6072).
- H2O + ATP + L-Aspartate + L-Glutamine -> PPi + AMP + L-Glutamate + L-Asparagine in the cytosol. L-aspartate:L-glutamine amido-ligase (AMP-forming) (EC 6.3.5.4), encoded by (peg.5098) or (peg.5995).
- L-Glutamate <-> D-Glutamate in the cytosol. L-Glutamate racemase (EC 5.1.1.3), encoded by peg.3083.
- H2O + NAD + L-Glutamate <-> NADH + NH3 + 2-Oxoglutarate + H+ in the cytosol. L-Glutamate:NAD+ oxidoreductase (deaminating) (EC 1.4.1.2), encoded by peg.4614.
- 2-Oxoglutarate + L-Aspartate <-> L-Glutamate + Oxaloacetate in the cytosol. L-Aspartate:2-oxoglutarate aminotransferase (EC 2.6.1.1), encoded by (peg.3017) or (peg.3356) or (peg.3619) or (peg.4585).
- NADP + 2 L-Glutamate <-> NADPH + 2-Oxoglutarate + L-Glutamine + H+ in the cytosol. L-Glutamate:NADP+ oxidoreductase (transaminating) (EC 1.4.1.13), encoded by peg.4104 and peg.4105.

Genes: peg.3080, peg.1384, peg.2934, peg.6072, peg.3083, peg.4614, peg.3017, peg.3356, peg.3619, peg.4585, peg.5098, peg.5995, peg.4104, peg.4105